One subsystem of KBase model GCF_000521565.1, a genome-scale metabolic model of Buchnera aphidicola str. G002 (Myzus persicae): 17 reactions and 5 genes.
The model file names no subsystems; reactions are grouped by the subsystem or pathway that their identifiers have in BiGG, VMH, KEGG or MetaCyc, so a group may be only a fragment of its pathway.

1. L-Glutamate:tRNA(Glu) ligase (AMP-forming), EC 6.1.1.17, 6.1.1.24
   ATP + L-Glutamate + tRNA-Glu => PPi + AMP + H+ + L-Glutamyl-tRNA-Glu  (cytosol)
   Genes: BUMPG002_RS00355

2. S-Adenosyl-L-methionine:uroporphyrin-III C-methyltransferase, EC 4.99.1.4
   2 H+ + Siroheme <=> Sirohydrochlorin + Fe2+  (cytosol)
   Genes: BUMPG002_RS02165

3. protoheme ferro-lyase (protoporphyrin-forming), EC 4.99.1.1
   Protoporphyrin + Fe2+ => Heme + 2 H+  (cytosol)

4. protoheme IX farnesyltransferase, EC 2.5.1.-
   H2O + Heme + Farnesyldiphosphate <=> PPi + H+ + hemeO  (cytosol)
   Genes: BUMPG002_RS02380

5. ATP:cobinamide Cobeta-adenosyltransferase, EC 2.5.1.17
   ATP + H+ + Cobinamide => Triphosphate + Adenosyl cobinamide  (cytosol)

6. Adenosyl cobinamide kinase, EC 2.7.1.156
   ATP + Adenosyl cobinamide => ADP + H+ + Adenosyl cobinamide phosphate  (cytosol)

7. Adenosyl cobinamide phosphate guanyltransferase, EC 2.7.7.62
   GTP + Adenosyl cobinamide phosphate => PPi + H+ + Adenosylcobinamide-GDP  (cytosol)

8. Adenosylcobalamin 5'-phosphate synthase, EC 2.7.8.26
   alpha-Ribazole + Adenosylcobinamide-GDP => H+ + GMP + Calomide  (cytosol)

9. Fe(II):oxygen oxidoreductase, EC 1.16.3.1
   2 H2O + 4 fe3 => O2 + 4 H+ + 4 Fe2+  (cytosol)

10. Nicotinate-nucleotide:dimethylbenzimidazole phospho-D-ribosyltransferase, EC 2.4.2.21
   Nicotinate ribonucleotide + Dimethylbenzimidazole => H+ + Niacin + alpha-Ribazole 5'-phosphate  (cytosol)

11. alpha-ribazole 5-phosphate phosphatase, EC 3.1.3.73
   H2O + alpha-Ribazole 5'-phosphate => Phosphate + alpha-Ribazole  (cytosol)

12. 5-aminolevulinate hydro-lyase (adding 5-aminolevulinate and cyclizing; porphobilinogen-forming), EC 4.2.1.24
   2 5-Aminolevulinate => 2 H2O + H+ + Porphobilinogen  (cytosol)

13. porphobilinogen:(4-[2-carboxyethyl]-3-[carboxymethyl]pyrrol-2-yl)methyltransferase (hydrolysing), EC 2.5.1.61, 4.3.1.8
   H2O + 4 Porphobilinogen => 4 NH3 + Hydroxymethylbilane  (cytosol)
   Genes: BUMPG002_RS03020

14. Hydroxymethylbilane hydro-lyase(cyclizing), EC 4.2.1.75
   Hydroxymethylbilane <=> H2O + UroporphyrinogenIII  (cytosol)
   Genes: BUMPG002_RS03215

15. Uroporphyrinogen-III carboxy-lyase, EC 4.1.1.37
   4 H+ + UroporphyrinogenIII => 4 CO2 + CoproporphyrinogenIII  (cytosol)

16. Protoporphyrinogen-IX:oxygen oxidoreductase, EC 1.3.3.4
   6 H2O + 2 Protoporphyrin => 3 O2 + 2 ProtoporphyrinogenIX  (cytosol)

17. S-Adenosyl-L-methionine:uroporphyrin-III C-methyltransferase, EC 1.3.1.76
   NAD + Precorrin 2 => NADH + 2 H+ + Sirohydrochlorin  (cytosol)

Subsystem: Porphyrin and chlorophyll metabolism